One subsystem of AGORA2 Escherichia coli KTE157, a genome-scale metabolic model of Escherichia coli KTE157, version 2.01: 29 reactions and 33 genes.

reaction | equation | compartment | EC | gene rule | PMID
4-amino-4-deoxychorismate synthase | chorismate + L-glutamine => 4-amino-4-deoxychorismate + L-glutamate | cytosol | 2.6.1.85 | 1169394.3.1818_22.peg or 1169394.3.3497_21.peg | -
4-aminobenzoate synthase | 4-amino-4-deoxychorismate => 4-Aminobenzoate + H+ + Pyruvate | cytosol | 4.1.3.38 | 1169394.3.1110.peg | -
dihydropteroate synthase | 2-Amino-4-hydroxy-6-hydroxymethyl-7,8-dihydropteridine + 4-Aminobenzoate => Dihydropteroate + H2O | cytosol | 2.5.1.15 | (WKC_RS08420 or WP_000764731.1) or WP_001538515.1 | -
dihydrofolate synthase | ATP + Dihydropteroate + L-glutamate => ADP + 7,8-Dihydrofolate + H+ + phosphate | cytosol | 6.3.2.12 | 1169394.3.2395_11_19.peg | -
dihydrofolate reductase | 7,8-Dihydrofolate + NADP+ <=> Folate + NADPH | cytosol | 1.5.1.3 | WKC_RS16335 or (WKC_RS01270 or WP_000624375.1 or WKC_RS23825) | -
Dihydrofolate Reductase | 7,8-Dihydrofolate + H+ + NADPH <=> NADP+ + 5,6,7,8-Tetrahydrofolate | cytosol | 1.5.1.3 | 1169394.3.4769_12.peg | -
5-Formyltetrahydrofolate:L-glutamate N-formiminotransferase | 5-formyltetrahydrofolate(2-) + L-glutamate <=> H+ + N-Formyl-L-glutamate + 5,6,7,8-Tetrahydrofolate | cytosol | - | WP_000004421.1 or WKC_RS07905 | -
TetrahydrofolateL-glutamate gamma-ligase (ADP-forming) | ATP + L-glutamate + 5,6,7,8-Tetrahydrofolate => ADP + H+ + phosphate + Tetrahydrofolyl-[Glu](2) | cytosol | 6.3.2.17 | 1169394.3.2395_11_19.peg | -
Glutamate formiminotransferase (EC 2.1.2.5) @ Glutamate formyltransferase | 5-Formiminotetrahydrofolate + L-glutamate <=> N-Formimidoyl-L-glutamate + H+ + 5,6,7,8-Tetrahydrofolate | cytosol | 2.1.2.5 | WKC_RS07905 or WP_000004421.1 | -
Glycine Cleavage System | Glycine + NAD+ + 5,6,7,8-Tetrahydrofolate => CO2 + 5,10-Methylenetetrahydrofolate + NADH + Ammonium | cytosol | 2.1.2.10 | WKC_RS11850 or WP_001028626.1 | -
methylenetetrahydrofolate reductase NADPH2 | 5-Methyltetrahydrofolate + NADP+ <=> 2 H+ + 5,10-Methylenetetrahydrofolate + NADPH | cytosol | 1.5.1.20 | WP_000007515.1 or WKC_RS04075 | -
Methylenetetrahydrofolate Dehydrogenase (NADP) | 5,10-Methylenetetrahydrofolate + NADP+ <=> 5,10-Methenyltetrahydrofolate + NADPH | cytosol | 1.5.1.5 | WKC_RS21390 and WKC_RS21390 | -
aminomethyltransferase | 5-formyltetrahydrofolate(2-) + H+ <=> H2O + 5,10-Methenyltetrahydrofolate | cytosol | - | WKC_RS11850 or WP_001028626.1 | -
Methenyltetrahydrofolate Cyclohydrolase | H2O + 5,10-Methenyltetrahydrofolate <=> 10-Formyltetrahydrofolate + H+ | cytosol | 3.5.4.9 | WKC_RS21390 and WKC_RS21390 | -
Folylpolyglutamate Synthetase (10Fthf) | 10-Formyltetrahydrofolate + ATP + 4 L-glutamate => 10-formyltetrahydrofolate-[Glu](5) + ADP + 3 H2O + H+ + phosphate | cytosol | 6.3.2.17 | WKC_RS12585 and WKC_RS12585 | -
formyltetrahydrofolate deformylase | 10-Formyltetrahydrofolate + H2O => Formate + H+ + 5,6,7,8-Tetrahydrofolate | cytosol | 3.5.1.10 | WKC_RS17985 or WP_000555849.1 | -
rxn03005 | N2-Formyl-N1-(5-phospho-D-ribosyl)glycinamide + 2 H+ + 5,6,7,8-Tetrahydrofolate <=> N1-(5-Phospho-D-ribosyl)glycinamide + H2O + 5,10-Methenyltetrahydrofolate | cytosol | - | WKC_RS11850 or WP_001028626.1 | -
dihydropteroate synthase | 2-Amino-4-hydroxy-6-hydroxymethyl-7,8-dihydropteridine diphosphate + 4-Aminobenzoate => Dihydropteroate + Diphosphate | cytosol | 2.5.1.15 | 1169394.3.3274.peg | -
alkaline phosphatase (Dihydroneopterin) | 7,8-dihydroneopterin 3-triphosphate(4-) + 3 H2O => Dihydroneopterin + 2 H+ + 3 phosphate | cytosol | 3.1.3.1 | WKC_RS22115 or WP_001538365.1 | -
dihydroneopterin aldolase | Dihydroneopterin => 2-Amino-4-hydroxy-6-hydroxymethyl-7,8-dihydropteridine + glycolaldehyde | cytosol | 4.1.2.25 | 1169394.3.3146_7.peg | -
2-amino-4-hydroxy-6-hydroxymethyldihydropteridine diphosphokinase | 2-Amino-4-hydroxy-6-hydroxymethyl-7,8-dihydropteridine + ATP => 2-Amino-4-hydroxy-6-hydroxymethyl-7,8-dihydropteridine diphosphate + AMP + H+ | cytosol | 2.7.6.3 | 1169394.3.55.peg | -
Meso-diaminopimelate D-dehydrogenase | meso-2,6-Diaminoheptanedioate + H2O + NADP+ <=> H+ + L-2-Amino-6-oxopimelate + NADPH + Ammonium | cytosol | 1.4.1.16 | 1169394.3.2901.peg | -
Dihydroneopterin triphosphate pyrophosphatase | 7,8-dihydroneopterin 3-triphosphate(4-) + H2O => Dihydroneopterin monophosphate + H+ + Diphosphate | cytosol | 3.6.1.- | - | -
Dihydroneopterin monophosphate dephosphorylase | Dihydroneopterin monophosphate + H2O => Dihydroneopterin + phosphate | cytosol | 3.6.1.- | - | -
5-Formethyltetrahydrofolate Cyclo-Ligase | 5-formyltetrahydrofolate(2-) + ATP => ADP + 5,10-Methenyltetrahydrofolate + phosphate | cytosol | 6.3.3.2 | WKC_RS09890 or WP_000192752.1 | -
GTP 7, 8-8, 9-Dihydrolase | GTP + H2O => Formamidopyrimidine nucleoside triphosphate | cytosol | 3.5.4.16 | WKC_RS13375 or (WKC_RS05710 or WP_001540113.1) | -
Formamidopyrimidine Nucleoside Triphosphate 7, 8-8, 9-Dihydrolase | Formamidopyrimidine nucleoside triphosphate + H2O => 2,5-Diaminopyrimidine nucleoside triphosphate + Formate + H+ | cytosol | 3.5.4.16 | WKC_RS13375 or (WP_001540113.1 or WKC_RS05710) | -
GTP 7, 8-8, 9-Dihydrolase | 2,5-Diaminopyrimidine nucleoside triphosphate => 2,5-Diamino-6-(5-triphosphoryl-3,4-trihydroxy-2-oxopentyl)- amino-4-oxopyrimidine | cytosol | 3.5.4.16 | WKC_RS13375 or (WP_001540113.1 or WKC_RS05710) | -
2-Amino-4-Hydroxy-6- (Erythro-1, 2, 3-Trihydroxypropyl) Dihydropteridine Triphosphate 7, 8-8, 9-Dihydrolase | 7,8-dihydroneopterin 3-triphosphate(4-) + H2O => 2,5-Diamino-6-(5-triphosphoryl-3,4-trihydroxy-2-oxopentyl)- amino-4-oxopyrimidine | cytosol | 3.5.4.16 | WKC_RS13375 or (WKC_RS05710 or WP_001540113.1) | -

Genes: WP_000004421.1, WKC_RS07905, 1169394.3.1110.peg, 1169394.3.1818_22.peg, 1169394.3.3497_21.peg, WKC_RS22115, WP_001538365.1, 1169394.3.2901.peg, WKC_RS16335, WKC_RS01270, WP_000624375.1, WKC_RS23825, 1169394.3.4769_12.peg, 1169394.3.2395_11_19.peg, 1169394.3.3146_7.peg, WKC_RS08420, WP_000764731.1, WP_001538515.1, 1169394.3.3274.peg, WKC_RS11850, WP_001028626.1, WKC_RS12585, WKC_RS09890, WP_000192752.1, WKC_RS17985, WP_000555849.1, 1169394.3.55.peg, WP_000007515.1, WKC_RS04075, WKC_RS21390, WKC_RS13375, WKC_RS05710, WP_001540113.1

Subsystem: Folate metabolism